A KEGG organism pathway
Organism: Methanococcus maripaludis DSM 2067 (Prokaryotes > Archaea > Methanobacteriota > Methanococcus)
Projected from a reference pathway through KEGG orthologs, so not all of it need apply to this organism.

[Reactions]
* L-Aspartate => 4-Phospho-L-aspartate. ATP + L-Aspartate <=> ADP + 4-Phospho-L-aspartate (R00480, EC 2.7.2.4). Catalysed by aspartate kinase: thrA (MMJJ_18370).
* Pyruvate + L-Aspartate 4-semialdehyde => (2S,4S)-4-Hydroxy-2,3,4,5-tetrahydrodipicolinate. L-Aspartate 4-semialdehyde + Pyruvate <=> (2S,4S)-4-Hydroxy-2,3,4,5-tetrahydrodipicolinate + H2O (R10147, EC 4.3.3.7). Catalysed by 4-hydroxy-tetrahydrodipicolinate synthase: dapA (MMJJ_04090).
* (2S,4S)-4-Hydroxy-2,3,4,5-tetrahydrodipicolinate => 2,3,4,5-Tetrahydrodipicolinate. 2,3,4,5-Tetrahydrodipicolinate + NAD+ + H2O <=> (2S,4S)-4-Hydroxy-2,3,4,5-tetrahydrodipicolinate + NADH + H+ (R04198, EC 1.17.1.8). Catalysed by 4-hydroxy-tetrahydrodipicolinate reductase: dapB (MMJJ_00680).
* (2S,4S)-4-Hydroxy-2,3,4,5-tetrahydrodipicolinate => 2,3,4,5-Tetrahydrodipicolinate. 2,3,4,5-Tetrahydrodipicolinate + NADP+ + H2O <=> (2S,4S)-4-Hydroxy-2,3,4,5-tetrahydrodipicolinate + NADPH + H+ (R04199, EC 1.17.1.8). Catalysed by 4-hydroxy-tetrahydrodipicolinate reductase: dapB.

[Other genes on the map]
* asd2 (MMJJ_14480): Aspartate-semialdehyde dehydrogenase 2 [K00133; EC 1.2.1.11]

The pathway described above: Monobactam biosynthesis - Methanococcus maripaludis DSM 2067
KEGG pathway mmad00261
Class: Metabolism > Biosynthesis of other secondary metabolites
